One subsystem of Helicobacter pylori 26695 (SystemsBioinformatics/cbmpy), a genome-scale metabolic model of Helicobacter pylori 26695: 7 reactions and 7 genes.

reaction | equation | compartment | EC | gene rule | PMID
3-deoxy-D-arabino-heptulosonate 7-phosphate synthetase | D-Erythrose 4-phosphate + H2O + Phosphoenolpyruvate -> 2-Dehydro-3-deoxy-D-arabino-heptonate 7-phosphate + Phosphate | cytosol | 2.5.1.54 | HP0134 | -
3-dehydroquinate synthase | 2-Dehydro-3-deoxy-D-arabino-heptonate 7-phosphate -> 3-Dehydroquinate + Phosphate | cytosol | 4.2.3.4 | aroB [HP0283] | -
3-dehydroquinate dehydratase, irreversible | 3-Dehydroquinate <-> 3-Dehydroshikimate + H2O | cytosol | 4.2.1.10 | HP1038 | -
Shikimate dehydrogenase | 3-Dehydroshikimate + H+ + NADPH <-> NADP+ + Shikimate | cytosol | 1.1.1.25, 1.1.1.282 | aroE [HP1249] | -
Shikimate kinase | ATP + Shikimate -> ADP + H+ + Shikimate 5-phosphate | cytosol | 2.7.1.71 | aroK [HP0157] | -
3-phosphoshikimate 1-carboxyvinyltransferase | Phosphoenolpyruvate + Shikimate 5-phosphate <-> 5-O-(1-Carboxyvinyl)-3-phosphoshikimate + Phosphate | cytosol | 2.5.1.19 | HP0401 | -
Chorismate synthase | 5-O-(1-Carboxyvinyl)-3-phosphoshikimate -> Chorismate + Phosphate | cytosol | 4.2.3.5 | HP0663 | -

Genes: HP0663, HP0134, HP1038, aroB, HP0401, aroE, aroK

Subsystem: Chorismate Biosynthesis